AGORA2 Escherichia coli DEC11B: Galactose metabolism
Organism: Escherichia coli DEC11B
15 reactions and 22 genes.

1. galactose-6-phosphate isomerase, EC 5.3.1.26
   6-Phospho-D-galactose ⇌ D-Tagatose 6-phosphate  (cytosol)
   Genes: BD59_RS00420 or WP_000151734.1

2. Galactitol-1-phosphate dehydrogenase, EC 1.1.1.251
   Galactitol 1-phosphate + NAD+ ⇌ H+ + NADH + D-Tagatose 6-phosphate  (cytosol)
   Genes: (WP_000844219.1 or BD59_RS12895) or (BD59_RS12895 or WP_000844219.1)

3. galactonate dehydratase, EC 4.2.1.6
   D-Galactonate → 2-Dehydro-3-deoxy-D-galactonate + H2O  (cytosol)
   Genes: (WP_000704998.1 or BD59_RS04450) or (WP_000704998.1 or BD59_RS04450)

4. 2-dehydro-3-deoxygalactonokinase, EC 2.7.1.58
   2-Dehydro-3-deoxy-D-galactonate + ATP → 2-Dehydro-3-deoxy-D-galactonate 6-phosphate + ADP + H+  (cytosol)
   Genes: BD59_RS04440

5. 2-dehydro-3-deoxy-6-phosphogalactonate aldolase, EC 4.1.2.21
   2-Dehydro-3-deoxy-D-galactonate 6-phosphate ⇌ Glyceraldehyde 3-phosphate + Pyruvate  (cytosol)
   Genes: BD59_RS04445 or BD59_RS07920

6. Tagatose-bisphosphate aldolase, EC 4.1.2.40
   D-Tagatose 1,6-biphosphate ⇌ Dihydroxyacetone phosphate + Glyceraldehyde 3-phosphate  (cytosol)
   Genes: BD59_RS07155

7. galactitol-1-phosphate:NAD+ oxidoreductase
   Galactitol 1-phosphate + NAD+ ⇌ L-Tagatose 6-phosphate + NADH  (cytosol)
   Genes: WP_000844219.1 or BD59_RS12895

8. 3-Ketolactose galactohydrolase
   3-Ketolactose + H2O ⇌ 3-Keto-beta-D-galactose + beta D-glucose  (cytosol)
   Genes: BD59_RS23015

9. b-galactosidase, EC 3.2.1.23
   H2O + Lactose → D-Galactose + D-glucose  (cytosol)
   Genes: BD59_RS23015 or BD59_RS23015

10. Galactokinase, EC 2.7.1.6
   ATP + D-Galactose → ADP + D-galactopyranose 1-phosphate + H+  (cytosol)
   Genes: WP_000053415.1 or BD59_RS21090

11. Galactose-1-Phosphate Uridylyltransferase, EC 2.7.7.10, 2.7.7.64
   D-galactopyranose 1-phosphate + H+ + UTP ⇌ Diphosphate + UDP-D-galactose(2-)  (cytosol)
   Genes: BD59_RS21085 or WP_000191518.1

12. UDPglucose 4-Epimerase, EC 5.1.3.2
   UDPglucose ⇌ UDP-D-galactose(2-)  (cytosol)
   Genes: BD59_RS21080 or BD59_RS13185 or BD59_RS13110 or WP_001265443.1

13. UDPglucose-Hexose-1-Phosphate Uridylyltransferase, EC 2.7.7.12
   D-galactopyranose 1-phosphate + UDPglucose ⇌ D-Glucose 1-phosphate + UDP-D-galactose(2-)  (cytosol)

14. UTP-Glucose-1-Phosphate Uridylyltransferase, EC 2.7.7.9
   D-Glucose 1-phosphate + H+ + UTP ⇌ Diphosphate + UDPglucose  (cytosol)
   Genes: WP_000183060.1 or BD59_RS13115

15. 1,4-Lactone hydroxyacylhydrolase
   1,4-Lactone + H2O ⇌ 4-Hydroxyacid + H+  (cytosol)
   Genes: WP_000635545.1

Genes: BD59_RS04440, BD59_RS04445, BD59_RS07920, BD59_RS00420, WP_000151734.1, WP_000704998.1, BD59_RS04450, WP_000053415.1, BD59_RS21090, BD59_RS21085, WP_000191518.1, WP_000183060.1, BD59_RS13115, WP_000844219.1, BD59_RS12895, BD59_RS23015, WP_000635545.1, BD59_RS07155, BD59_RS21080, BD59_RS13185, BD59_RS13110, WP_001265443.1